Galactose metabolism in Gardnerella vaginalis
Subsystem of 2702.95 (emmamglass/bacterialvaginosis_interactions), a genome-scale metabolic model of Gardnerella vaginalis. It holds 17 reactions and 19 genes.
The model file names no subsystems; reactions are grouped by the subsystem or pathway that their identifiers have in BiGG, VMH, KEGG or MetaCyc, so a group may be only a fragment of its pathway.
Identifiers like bde:BDP_0222 are KEGG genes, often of other species, which seem to stand in for this genome's matching genes.

1. Lactose galactohydrolase, EC 3.2.1.108
   beta-Lactose + H2O <-> beta D-Galactose + ALPHA-D-GLUCOSE  (cytosol)
   Genes: bde:BDP_0222 or bdn:BBDE_1563

2. Sucrose Alpha-Glucohydrolase, EC 3.2.1.10, 3.2.1.20, 3.2.1.26
   Sucrose + H2O <-> D-Fructose + ALPHA-D-GLUCOSE  (cytosol)
   Genes: ane:AN27039_2097 or bks:BBKW_1915 or bde:BDP_1603 or hor:Hore_19090 or gsr:GS3922_12440 or sij:SCIP_0430 or blz:BLGT_09090

3. Stachyose Fructohydrolase, EC 3.2.1.26
   Stachyose + H2O <-> Manninotriose + D-Fructose  (cytosol)
   Genes: bde:BDP_1603 or sij:SCIP_0430

4. Raffinose Fructohydrolase, EC 3.2.1.26
   Melitose + H2O <-> Melibiose + D-Fructose  (cytosol)
   Genes: bde:BDP_1603 or sij:SCIP_0430

5. Melibiose Galactohydrolase, EC 3.2.1.22
   H2O + Melibiose <-> alpha-D-Galactose + ALPHA-D-GLUCOSE  (cytosol)
   Genes: bpsp:AH67_00735 or sij:SCIP_0052

6. R06070, EC 3.2.1.-, 3.2.1.22
   H2O + Melitose <-> Sucrose + alpha-D-Galactose  (cytosol)
   Genes: bpsp:AH67_00735 or sij:SCIP_0052

7. R03634, EC 3.2.1.22
   H2O + Stachyose <-> Melitose + alpha-D-Galactose  (cytosol)
   Genes: bpsp:AH67_00735 or sij:SCIP_0052

8. Manninotriose Galactohydrolase, EC 3.2.1.22
   H2O + Manninotriose <-> Galactose + Melibiose  (cytosol)
   Genes: bpsp:AH67_00735 or sij:SCIP_0052

9. ATP:D-galactose 1-phosphotransferase, EC 2.7.1.6
   Galactose + ATP <-> ADP + D-Galactose 1-phosphate + H+  (cytosol)
   Genes: bgx:ESN35_02250

10. UDPglucose:alpha-D-galactose-1-phosphate uridylyltransferase, EC 2.7.7.12
   UDP-glucose + D-Galactose 1-phosphate <-> UDP-galactose + Glucose-1-phosphate  (cytosol)
   Genes: pdo:PSDT_1185

11. UDP-D-galactopyranose furanomutase, EC 5.4.99.9
   UDP-galactose <-> UDP-D-galacto-1,4-furanose  (cytosol)
   Genes: lacy:A4V08_23345 or pdo:PSDT_0239

12. 4-epimerase, EC 5.1.3.2
   UDP-glucose <-> UDP-galactose  (cytosol)
   Genes: con:TQ29_09885 or sij:SCIP_0413 or mez:Mtc_2008

13. Galactosylglycerol Galactohydrolase, EC 3.2.1.22
   Galactosylglycerol + H2O <-> Glycerol + Galactose  (cytosol)
   Genes: bpsp:AH67_00735 or sij:SCIP_0052

14. Melibiitol Galactohydrolase, EC 3.2.1.22
   Melibiitol + H2O <-> Sorbitol + Galactose  (cytosol)
   Genes: bpsp:AH67_00735 or sij:SCIP_0052

15. Epimelibiose Galactohydrolase, EC 3.2.1.22
   Epimelibiose + H2O <-> D-Mannose + Galactose  (cytosol)
   Genes: bpsp:AH67_00735 or sij:SCIP_0052

16. 3-O-Alpha-D-Galactosyl-1D-Myo-Inositol Galactohydrolase, EC 3.2.1.22
   Galactinol + H2O <-> L-Inositol + Galactose  (cytosol)
   Genes: bpsp:AH67_00735 or sij:SCIP_0052

17. D-Tagatose 1,6-Bisphosphate D-Glyceraldehyde-3-Phosphate-Lyase (Glycerone-Phosphate-Forming), EC 4.1.2.40
   D-Tagatose 1,6-biphosphate <-> Glycerone-phosphate + Glyceraldehyde3-phosphate  (cytosol)
   Genes: sus:Acid_1436